1952106.0 (lanl/friendlyNets): Methane metabolism
Organism: Lachnospiraceae bacterium UBA5899
5 reactions and 6 genes.
The model file names no subsystems; reactions are grouped by the subsystem or pathway that their identifiers have in BiGG, VMH, KEGG or MetaCyc, so a group may be only a fragment of its pathway.

- Methanol + NAD → NADH + Formaldehyde + H+ in the cytosol. methanol:NAD+ oxidoreductase (EC 1.1.1.244), no gene assigned.
- Formaldehyde + GSH ⇌ S-(Hydroxymethyl)glutathione in the cytosol. S-(hydroxymethyl)glutathione synthase (EC 4.4.1.22), no gene assigned.
- D-fructose-6-phosphate + ATP → D-fructose-1,6-bisphosphate + ADP + H+ in the cytosol. ATP:D-fructose-6-phosphate 1-phosphotransferase (EC 2.7.1.11), encoded by MCX4269653.1 or MCX4268876.1 or MCX4267182.1.
- H2O + D-fructose-1,6-bisphosphate → Phosphate + D-fructose-6-phosphate in the cytosol. D-Fructose-1,6-bisphosphate 1-phosphohydrolase (EC 3.1.3.11), encoded by MCX4269525.1.
- D-fructose-1,6-bisphosphate ⇌ Glycerone-phosphate + Glyceraldehyde3-phosphate in the cytosol. D-fructose-1,6-bisphosphate D-glyceraldehyde-3-phosphate-lyase (glycerone-phosphate-forming) (EC 4.1.2.13), encoded by MCX4269884.1 or MCX4267507.1.

Genes: MCX4269653.1, MCX4268876.1, MCX4267182.1, MCX4269525.1, MCX4269884.1, MCX4267507.1